Cardiolipin Biosynthesis CL(10:0/i-12:0/i-16:0/23:0) (SMP0180538)

Organism: Homo sapiens
Category: Metabolic

Summary:
Cardiolipin (CL) is an important component of the inner mitochondrial membrane where it constitutes about 20% of the total lipid composition. It is essential for the optimal function of numerous enzymes that are involved in mitochondrial energy metabolism (Wikipedia). Cardiolipin biosynthesis occurs mainly in the mitochondria, but there also exists an alternative synthesis route for CDP-diacylglycerol that takes place in the endoplasmic reticulum. This second route may supplement this pathway. All membrane-localized enzymes are coloured dark green in the image. First, dihydroxyacetone phosphate (or glycerone phosphate) from glycolysis is used by the cytosolic enzyme glycerol-3-phosphate dehydrogenase [NAD(+)] to synthesize sn-glycerol 3-phosphate. Second, the mitochondrial outer membrane enzyme glycerol-3-phosphate acyltransferase esterifies an acyl-group to the sn-1 position of sn-glycerol 3-phosphate to form 1-acyl-sn-glycerol 3-phosphate (lysophosphatidic acid or LPA). Third, the enzyme 1-acyl-sn-glycerol-3-phosphate acyltransferase converts LPA into phosphatidic acid (PA or 1,2-diacyl-sn-glycerol 3-phosphate) by esterifying an acyl-group to the sn-2 position of the glycerol backbone. PA is then transferred to the inner mitochondrial membrane to continue cardiolipin synthesis. Fourth, magnesium-dependent phosphatidate cytidylyltransferase catalyzes the conversion of PA into CDP-diacylglycerol. Fifth, CDP-diacylglycerol--glycerol-3-phosphate 3-phosphatidyltransferase synthesizes phosphatidylglycerophosphate (PGP). Sixth, phosphatidylglycerophosphatase and protein-tyrosine phosphatase dephosphorylates PGP to form phosphatidylglycerol (PG). Last, cardiolipin synthase catalyzes the synthesis of cardiolipin by transferring a phosphatidyl group from a second CDP-diacylglycerol to PG. It requires a divalent metal cation cofactor.

References:
PMID 16678169, PMID 21173190, PMID 22409430, PMID 16460752, PMID 24549054, PMID 7772607, PMID 14702039, PMID 17974005